A KEGG organism pathway
Organism: Azoarcus olearius DQS-4 (Prokaryotes > Bacteria > Betaproteobacteria > Azoarcus)
Projected from a reference pathway through KEGG orthologs, so not all of it need apply to this organism.

Reaction sequence 1
Step 1: IMP => Xanthosine 5'-phosphate. IMP + NAD+ + H2O <=> Xanthosine 5'-phosphate + NADH + H+ (R01130, EC 1.1.1.205). Catalysed by IMP dehydrogenase: dqs_1703.
Step 2: Xanthosine 5'-phosphate => GMP. ATP + Xanthosine 5'-phosphate + Ammonia <=> AMP + Diphosphate + GMP (R01230, EC 6.3.5.2). Catalysed by GMP synthase (glutamine-hydrolysing): dqs_1704, dqs_2688. Alternatively: ATP + Xanthosine 5'-phosphate + L-Glutamine + H2O <=> AMP + Diphosphate + GMP + L-Glutamate (R01231, EC 6.3.5.2). Catalysed by GMP synthase (glutamine-hydrolysing): dqs_1704, dqs_2688.
Step 3: GMP <=> GDP. ATP + GMP <=> ADP + GDP (R00332, EC 2.7.4.8). Catalysed by guanylate kinase: dqs_4096.
Step 4: GDP <=> GTP. ATP + GDP <=> ADP + GTP (R00330, EC 2.7.4.6). Catalysed by nucleoside-diphosphate kinase: dqs_0995.

Reaction sequence 2
Step 1: UMP <=> UDP. ATP + UMP <=> ADP + UDP (R00158, EC 2.7.4.22). Catalysed by uridylate kinase: dqs_2062.
Step 2: UDP <=> UTP. ATP + UDP <=> ADP + UTP (R00156, EC 2.7.4.6). Catalysed by nucleoside-diphosphate kinase: dqs_0995.
Step 3: UTP => CTP. ATP + UTP + Ammonia <=> ADP + Orthophosphate + CTP (R00571, EC 6.3.4.2). Catalysed by CTP synthase: dqs_2279. Alternatively: ATP + UTP + L-Glutamine + H2O <=> ADP + Orthophosphate + CTP + L-Glutamate (R00573, EC 6.3.4.2). Catalysed by CTP synthase: dqs_2279.
Step 4: CTP <=> CDP. ATP + CDP <=> ADP + CTP (R00570, EC 2.7.4.6). Catalysed by nucleoside-diphosphate kinase: dqs_0995.

Reaction sequence 3 (genes listed for only part of it)
Step 1: AMP => IMP. Reaction R00181. No gene is listed for this step.
Step 2: IMP => Inosine. IMP + H2O <=> Inosine + Orthophosphate (R01126, EC 3.1.3.5). Catalysed by 5'-nucleotidase: dqs_1606; 5'/3'-nucleotidase: dqs_1197.
Step 3: From the substrate of step 1: AMP => Adenosine. AMP + H2O <=> Adenosine + Orthophosphate (R00183, EC 3.1.3.5). Catalysed by 5'-nucleotidase: dqs_1606; 5'/3'-nucleotidase: dqs_1197.
Step 4: Adenosine => Inosine. Adenosine + H2O <=> Inosine + Ammonia (R01560, EC 3.5.4.4). Catalysed by purine-nucleoside/S-methyl-5'-thioadenosine phosphorylase / adenosine deaminase: dqs_1121.
Step 5: Inosine <=> Hypoxanthine. Inosine + Orthophosphate <=> Hypoxanthine + alpha-D-Ribose 1-phosphate (R01863, EC 2.4.2.1). Catalysed by purine-nucleoside/S-methyl-5'-thioadenosine phosphorylase / adenosine deaminase: dqs_1121; purine/pyrimidine-nucleoside phosphorylase: dqs_2317.
Step 6: Hypoxanthine => Xanthine. Hypoxanthine + NAD+ + H2O <=> Xanthine + NADH + H+ (R01768, EC 1.17.1.4). Catalysed by xanthine dehydrogenase small subunit: dqs_2344; xanthine dehydrogenase large subunit: dqs_2345.
Step 7: Xanthine => Urate. Xanthine + NAD+ + H2O <=> Urate + NADH + H+ (R02103, EC 1.17.1.4). Catalysed by xanthine dehydrogenase small subunit: dqs_2344; xanthine dehydrogenase large subunit: dqs_2345.

Reaction sequence 4
Step 1: IMP => N6-(1,2-Dicarboxyethyl)-AMP. GTP + IMP + L-Aspartate <=> GDP + Orthophosphate + N6-(1,2-Dicarboxyethyl)-AMP (R01135, EC 6.3.4.4). Catalysed by adenylosuccinate synthase: dqs_1010.
Step 2: N6-(1,2-Dicarboxyethyl)-AMP => AMP. N6-(1,2-Dicarboxyethyl)-AMP <=> Fumarate + AMP (R01083, EC 4.3.2.2). Catalysed by adenylosuccinate lyase: dqs_0972.
Step 3: AMP <=> ADP. ATP + AMP <=> 2 ADP (R00127, EC 2.7.4.3). Catalysed by adenylate kinase: dqs_1596.
Step 4: ADP <=> ATP. ATP + NDP <=> ADP + Nucleoside triphosphate (R00331, EC 2.7.4.6). Catalysed by nucleoside-diphosphate kinase: dqs_0995.

Reaction sequence 5
Step 1: GMP => Guanosine. GMP + H2O <=> Guanosine + Orthophosphate (R01227, EC 3.1.3.5). Catalysed by 5'-nucleotidase: dqs_1606; 5'/3'-nucleotidase: dqs_1197.
Step 2: Guanosine <=> Guanine. Guanosine + Orthophosphate <=> Guanine + alpha-D-Ribose 1-phosphate (R02147, EC 2.4.2.1). Catalysed by purine-nucleoside/S-methyl-5'-thioadenosine phosphorylase / adenosine deaminase: dqs_1121; purine/pyrimidine-nucleoside phosphorylase: dqs_2317.
Step 3: Guanine => Xanthine. Guanine + H2O <=> Xanthine + Ammonia (R01676, EC 3.5.4.3). Catalysed by guanine deaminase: dqs_2356.
Step 4: Xanthine => Urate. Reaction R02103 (dqs_2344, dqs_2345), as in step 7 of reaction sequence 3.

Reaction sequence 6
Step 1: ADP => dADP. dADP + Thioredoxin disulfide + H2O <=> Thioredoxin + ADP (R02017, EC 1.17.4.1). Catalysed by ribonucleoside-diphosphate reductase alpha chain: dqs_1535.
Step 2: dADP <=> dATP. ATP + dADP <=> ADP + dATP (R01137, EC 2.7.4.6). Catalysed by nucleoside-diphosphate kinase: dqs_0995.
Step 3: New starting compound: GDP => dGDP. dGDP + Thioredoxin disulfide + H2O <=> GDP + Thioredoxin (R02019, EC 1.17.4.1). Catalysed by ribonucleoside-diphosphate reductase alpha chain: dqs_1535.
Step 4: dGDP <=> dGTP. ATP + dGDP <=> ADP + dGTP (R01857, EC 2.7.4.6). Catalysed by nucleoside-diphosphate kinase: dqs_0995.
Step 5: New starting compound: CDP => dCDP. dCDP + Thioredoxin disulfide + H2O <=> Thioredoxin + CDP (R02024, EC 1.17.4.1). Catalysed by ribonucleoside-diphosphate reductase alpha chain: dqs_1535.
Step 6: dCDP <=> dCTP. ATP + dCDP <=> ADP + dCTP (R02326, EC 2.7.4.6). Catalysed by nucleoside-diphosphate kinase: dqs_0995.
Step 7: New starting compound: UDP <=> dUDP. dUDP + Thioredoxin disulfide + H2O <=> Thioredoxin + UDP (R02018, EC 1.17.4.1). Catalysed by ribonucleoside-diphosphate reductase alpha chain: dqs_1535.
Step 8: dUDP <=> dUTP. ATP + dUDP <=> ADP + dUTP (R02331, EC 2.7.4.6). Catalysed by nucleoside-diphosphate kinase: dqs_0995.

Reaction sequence 7
Step 1: UDP <=> dUDP. Reaction R02018 (dqs_1535), as in step 7 of reaction sequence 6.
Step 2: dUDP <=> dUTP. Reaction R02331 (dqs_0995), as in step 8 of reaction sequence 6.
Step 3: dUTP => dUMP. dUTP + H2O <=> dUMP + Diphosphate (R02100, EC 3.6.1.23). Catalysed by dUTP diphosphatase: dqs_1250.
Step 4: dUMP => dTMP. dUMP + 5,10-Methylenetetrahydrofolate <=> Dihydrofolate + dTMP (R02101, EC 2.1.1.45). Catalysed by thymidylate synthase: dqs_0369, dqs_3334.
Step 5: dTMP => dTDP. ATP + dTMP <=> ADP + dTDP (R02094, EC 2.7.4.9). Catalysed by dTMP kinase: dqs_1718.
Step 6: dTDP <=> dTTP. ATP + dTDP <=> ADP + dTTP (R02093, EC 2.7.4.6). Catalysed by nucleoside-diphosphate kinase: dqs_0995.

Further reactions
  AMP => Adenine. AMP + H2O <=> Adenine + D-Ribose 5-phosphate (R00182, EC 3.2.2.4). Catalysed by AMP nucleosidase: dqs_0126.
  Adenine => Hypoxanthine. Adenine + H2O <=> Hypoxanthine + Ammonia (R01244, EC 3.5.4.2). Catalysed by adenine deaminase: dqs_0250.
  Hypoxanthine => IMP. IMP + Diphosphate <=> Hypoxanthine + 5-Phospho-alpha-D-ribose 1-diphosphate (R01132, EC 2.4.2.8). Catalysed by hypoxanthine phosphoribosyltransferase: dqs_3815.
  dGTP => Deoxyguanosine. dGTP + H2O <=> Deoxyguanosine + Triphosphate (R01856, EC 3.1.5.1). Catalysed by dGTPase: dqs_3788.
  dGMP => Deoxyguanosine. dGMP + H2O <=> Deoxyguanosine + Orthophosphate (R01968, EC 3.1.3.5). Catalysed by 5'-nucleotidase: dqs_1606; 5'/3'-nucleotidase: dqs_1197.
  Guanine => GMP. GMP + Diphosphate <=> Guanine + 5-Phospho-alpha-D-ribose 1-diphosphate (R01229, EC 2.4.2.8). Catalysed by hypoxanthine phosphoribosyltransferase: dqs_3815.
  dGMP <=> dGDP. ATP + dGMP <=> ADP + dGDP (R02090, EC 2.7.4.8). Catalysed by guanylate kinase: dqs_4096.
  Cytosine => Uracil. Cytosine + H2O <=> Uracil + Ammonia (R00974, EC 3.5.4.1). Catalysed by cytosine/creatinine deaminase: dqs_3920.
  Uracil => UMP. UMP + Diphosphate <=> Uracil + 5-Phospho-alpha-D-ribose 1-diphosphate (R00966, EC 2.4.2.9). Catalysed by uracil phosphoribosyltransferase: dqs_3918; pyrimidine operon attenuation protein / uracil phosphoribosyltransferase: dqs_3604.
  UMP => Uridine. UMP + H2O <=> Uridine + Orthophosphate (R00963, EC 3.1.3.5). Catalysed by 5'-nucleotidase: dqs_1606; 5'/3'-nucleotidase: dqs_1197.
  Uridine <=> Uracil. Uridine + Orthophosphate <=> Uracil + alpha-D-Ribose 1-phosphate (R01876, EC 2.4.2.2). Catalysed by purine/pyrimidine-nucleoside phosphorylase: dqs_2317.
  CMP => Cytidine. CMP + H2O <=> Cytidine + Orthophosphate (R00511, EC 3.1.3.5). Catalysed by 5'-nucleotidase: dqs_1606; 5'/3'-nucleotidase: dqs_1197.
  Cytidine <=> Cytosine. Cytidine + Orthophosphate <=> Cytosine + alpha-D-Ribose 1-phosphate (R02296, EC 2.4.2.2). Catalysed by purine/pyrimidine-nucleoside phosphorylase: dqs_2317.
  dUMP => dUDP. ATP + dUMP <=> ADP + dUDP (R02098, EC 2.7.4.9). Catalysed by dTMP kinase: dqs_1718.
  dUMP => Deoxyuridine. dUMP + H2O <=> Deoxyuridine + Orthophosphate (R02102, EC 3.1.3.5). Catalysed by 5'-nucleotidase: dqs_1606; 5'/3'-nucleotidase: dqs_1197.
  dCMP => Deoxycytidine. dCMP + H2O <=> Deoxycytidine + Orthophosphate (R01664, EC 3.1.3.5). Catalysed by 5'-nucleotidase: dqs_1606; 5'/3'-nucleotidase: dqs_1197.
  dCTP => dUTP. dCTP + H2O <=> dUTP + Ammonia (R02325, EC 3.5.4.13). Catalysed by dCTP deaminase: dqs_3337.
  dTMP => Thymidine. dTMP + H2O <=> Thymidine + Orthophosphate (R01569, EC 3.1.3.5). Catalysed by 5'-nucleotidase: dqs_1606; 5'/3'-nucleotidase: dqs_1197.
  Thymidine <=> Thymine. Thymidine + Orthophosphate <=> Thymine + 2-Deoxy-D-ribose 1-phosphate (R01570, EC 2.4.2.2). Catalysed by purine/pyrimidine-nucleoside phosphorylase: dqs_2317.
  dTTP => dTMP. dTTP + H2O <=> dTMP + Diphosphate (R11323, EC 3.6.1.-). Catalysed by nucleoside triphosphate pyrophosphatase: dqs_3754.
  Adenosine <=> AMP. ATP + Adenosine <=> ADP + AMP (R00185, EC 2.7.1.20). Catalysed by adenosine kinase: dqs_0928.
  Adenosine <=> Adenine. Adenosine + Orthophosphate <=> Adenine + alpha-D-Ribose 1-phosphate (R01561, EC 2.4.2.1). Catalysed by purine-nucleoside/S-methyl-5'-thioadenosine phosphorylase / adenosine deaminase: dqs_1121; purine/pyrimidine-nucleoside phosphorylase: dqs_2317.
  Xanthine => Xanthosine 5'-phosphate. Xanthosine 5'-phosphate + Diphosphate <=> Xanthine + 5-Phospho-alpha-D-ribose 1-diphosphate (R02142, EC 2.4.2.8). Catalysed by hypoxanthine phosphoribosyltransferase: dqs_3815.
  Xanthosine 5'-phosphate => Xanthosine. Xanthosine 5'-phosphate + H2O <=> Xanthosine + Orthophosphate (R02719, EC 3.1.3.5). Catalysed by 5'-nucleotidase: dqs_1606; 5'/3'-nucleotidase: dqs_1197.
  Xanthosine <=> Xanthine. Xanthosine + Orthophosphate <=> Xanthine + alpha-D-Ribose 1-phosphate (R02297, EC 2.4.2.1). Catalysed by purine/pyrimidine-nucleoside phosphorylase: dqs_2317.
  UTP => UMP. UTP + H2O <=> UMP + Diphosphate (R00662, EC 3.6.1.-). Catalysed by nucleoside triphosphate pyrophosphatase: dqs_3754; UTP pyrophosphatase: dqs_0730.
  CTP => CMP. CTP + H2O <=> CMP + Diphosphate (R00515, EC 3.6.1.-). Catalysed by nucleoside triphosphate pyrophosphatase: dqs_3754.
  XTP => Xanthosine 5'-phosphate. XTP + H2O <=> Xanthosine 5'-phosphate + Diphosphate (R02720, EC 3.6.1.66). Catalysed by XTP/dITP diphosphohydrolase: dqs_4107.
  dIDP <=> dITP. ATP + dIDP <=> ADP + dITP (R03530, EC 2.7.4.6). Catalysed by nucleoside-diphosphate kinase: dqs_0995.
  dITP => 2'-Deoxyinosine 5'-phosphate. dITP + H2O <=> 2'-Deoxyinosine 5'-phosphate + Diphosphate (R03531, EC 3.6.1.66). Catalysed by XTP/dITP diphosphohydrolase: dqs_4107.
  2'-Deoxyinosine 5'-phosphate => Deoxyinosine. 2'-Deoxyinosine 5'-phosphate + H2O <=> Deoxyinosine + Orthophosphate (R12958, EC 3.1.3.5). Catalysed by 5'-nucleotidase: dqs_1606; 5'/3'-nucleotidase: dqs_1197.
  IDP <=> ITP. ATP + IDP <=> ADP + ITP (R00722, EC 2.7.4.6). Catalysed by nucleoside-diphosphate kinase: dqs_0995.
  dAMP <=> dADP. ATP + dAMP <=> ADP + dADP (R01547, EC 2.7.4.3). Catalysed by adenylate kinase: dqs_1596.
  dAMP => Deoxyadenosine. dAMP + H2O <=> Deoxyadenosine + Orthophosphate (R02088, EC 3.1.3.5). Catalysed by 5'-nucleotidase: dqs_1606; 5'/3'-nucleotidase: dqs_1197.

This pathway is Nucleotide metabolism - Azoarcus olearius DQS-4.
KEGG pathway aoa01232
Class: Pathway map

Modules complete in this genome
  Adenine ribonucleotide biosynthesis, IMP => ADP,ATP (M00049)
  Guanine ribonucleotide biosynthesis, IMP => GDP,GTP (M00050)
  Pyrimidine ribonucleotide biosynthesis, UMP => UDP/UTP,CDP/CTP (M00052)
  Guanine ribonucleotide degradation, GMP => Urate (M00959)
  Adenine ribonucleotide degradation, AMP => Urate (M00958)
